AGORA 1.03 Propionibacterium acnes KPA171202: Nucleotide salvage pathway
Organism: Propionibacterium acnes KPA171202
4 reactions and 5 genes.

reaction | equation | compartment | EC | gene rule | PMID
ADPT: Adenine Phosphoribosyltransferase | Adenine + 5-Phospho-alpha-D-ribose 1-diphosphate → AMP + Diphosphate | cytosol | 2.4.2.7, 2.4.2.8 | g.580.peg.236 | -
GUAPRT: Guanine Phosphoribosyltransferase | Guanine + 5-Phospho-alpha-D-ribose 1-diphosphate → GMP + Diphosphate | cytosol | 2.4.2.22, 2.4.2.7, 2.4.2.8 | ((g.580.peg.1492)) or ((g.580.peg.2232)) | -
HXPRT: Hypoxanthine Phosphoribosyltransferase (Hypoxanthine) | Hypoxanthine + 5-Phospho-alpha-D-ribose 1-diphosphate → IMP + Diphosphate | cytosol | 2.4.2.8 | g.580.peg.1492 | -
UPPRT: uracil phosphoribosyltransferase | 5-Phospho-alpha-D-ribose 1-diphosphate + uracil → Diphosphate + UMP | cytosol | 2.4.2.9 | (g.580.peg.143) and (g.580.peg.1475 or g.580.peg.143) | -